One subsystem of Tepidimicrobiaceae_MAG_05_testmultiplegenomes (TheMEMOLab/SalmonMicrobialGenomeAtlas_SMGA), a genome-scale metabolic model of an organism or community that the file does not name: 16 reactions and 6 genes.
The model file names no subsystems; reactions are grouped by the subsystem or pathway that their identifiers have in BiGG, VMH, KEGG or MetaCyc, so a group may be only a fragment of its pathway.

reaction | equation | compartment | EC | gene rule | PMID
5 aminolevulinate hydro lyase adding 5 aminolevulinate and cyclizing porphobilinogen forming | 2 5-Amino-4-oxopentanoate => 2 H2O + H+ + Porphobilinogen | cytosol | 4.2.1.24 | unknown gene | -
porphobilinogen 4 2 carboxyethyl 3 carboxymethylpyrrol 2 ylmethyltransferase hydrolysing | H2O + 4 Porphobilinogen => 4 Ammonium + Hydroxymethylbilane | cytosol | 2.5.1.61, 4.3.1.8 | unknown gene | -
Hydroxymethylbilane hydro lyasecyclizing | Hydroxymethylbilane => H2O + Uroporphyrinogen III | cytosol | 4.2.1.75 | unknown gene | -
S adenosyl L methionine uroporphyrin III C methyltransferase | 2 S-Adenosyl-L-methionine + Uroporphyrinogen III => H+ + 2 S-Adenosyl-L-homocysteine + Dihydrosirohydrochlorin | cytosol | 2.1.1.107 | unknown gene | -
S Adenosyl L methionine uroporphyrin III C methyltransferase | NAD+ + Dihydrosirohydrochlorin => 2 H+ + NADH + Sirohydrochlorin | cytosol | 1.3.1.76 | unknown gene | -
S Adenosyl L methionine uroporphyrin III C methyltransferase | Fe2+ + Sirohydrochlorin => 2 H+ + Siroheme | cytosol | 4.99.1.4 | unknown gene | -
ATP cobIalamin Co beta adenosyltransferase | ATP + Cob(I)alamin => Inorganic triphosphate + Adenosylcobalamin | cytosol | 2.5.1.17 | Tepidimicrobiaceae_MAG_05__testmultiplegenomes.RAST.CDS.1000 or Tepidimicrobiaceae_MAG_05__testmultiplegenomes.RAST.CDS.1397 | -
R05223 | N1-(alpha-D-ribosyl)-5,6-dimethylbenzimidazole + Adenosine-GDP-cobinamide <=> H+ + GMP + Adenosylcobalamin | cytosol | 2.7.8.26 | Tepidimicrobiaceae_MAG_05__testmultiplegenomes.RAST.CDS.472 | -
Nicotinate nucleotide dimethylbenzimidazole phospho D ribosyltransferase | Nicotinate D-ribonucleotide + 5,6-Dimethylbenzimidazole => H+ + Nicotinate + N1-(5-Phospho-alpha-D-ribosyl)-5,6-dimethylbenzimidazole | cytosol | 2.4.2.21 | unknown gene | -
R04594 | H2O + N1-(5-Phospho-alpha-D-ribosyl)-5,6-dimethylbenzimidazole => Phosphate + N1-(alpha-D-ribosyl)-5,6-dimethylbenzimidazole | cytosol | 3.1.3.73 | unknown gene | -
ATP cobIyrinic acid a c diamide Cobeta adenosyltransferase | ATP + H+ + Cob(I)yrinate a,c diamide => Inorganic triphosphate + Adenosyl cobyrinate diamide | cytosol | 2.5.1.17 | Tepidimicrobiaceae_MAG_05__testmultiplegenomes.RAST.CDS.1000 or Tepidimicrobiaceae_MAG_05__testmultiplegenomes.RAST.CDS.1397 | -
R05225 | 4 ATP + 4 H2O + 4 L-Glutamine + Adenosyl cobyrinate diamide => 4 H+ + 4 ADP + 4 Phosphate + 4 L-Glutamate + Adenosyl-cobyric acid | cytosol | 6.3.5.10 | Tepidimicrobiaceae_MAG_05__testmultiplegenomes.RAST.CDS.474 or Tepidimicrobiaceae_MAG_05__testmultiplegenomes.RAST.CDS.2163 | -
ATP cobinamide Cobeta adenosyltransferase | ATP + H+ + Cobinamide => Inorganic triphosphate + Adenosyl cobinamide | cytosol | 2.5.1.17 | Tepidimicrobiaceae_MAG_05__testmultiplegenomes.RAST.CDS.1000 or Tepidimicrobiaceae_MAG_05__testmultiplegenomes.RAST.CDS.1397 | -
R05221 | ATP + Adenosyl cobinamide => H+ + ADP + Adenosyl cobinamide phosphate | cytosol | 2.7.1.156 | Tepidimicrobiaceae_MAG_05__testmultiplegenomes.RAST.CDS.471 | -
R05222 | GTP + Adenosyl cobinamide phosphate => H+ + Diphosphate + Adenosine-GDP-cobinamide | cytosol | 2.7.7.62 | Tepidimicrobiaceae_MAG_05__testmultiplegenomes.RAST.CDS.471 | -
R06558 | GTP + Adenosyl cobinamide => H+ + GDP + Adenosyl cobinamide phosphate | cytosol | 2.7.1.156 | Tepidimicrobiaceae_MAG_05__testmultiplegenomes.RAST.CDS.471 | -

Subsystem: Porphyrin and chlorophyll metabolism